alpha-Linolenic acid metabolism in Thermoanaerobacterium thermosaccharolyticum (strain ATCC 7956 / DSM 571 / NCIB 9385 / NCA 3814)
Subsystem of Path2Models BMID000000141508, a genome-scale metabolic model of Thermoanaerobacterium thermosaccharolyticum (strain ATCC 7956 / DSM 571 / NCIB 9385 / NCA 3814). It holds 6 reactions and 2 genes.
The model assigns no subsystems; reactions are grouped by the KEGG pathway of their KEGG reaction, so a group may be only a fragment of its pathway. Arrows are two-way because the pipeline did not curate directions.

- H2O + OPC8-trans-2-enoyl-CoA ⇌ OPC8-3-hydroxyacyl-CoA in the intracellular. R07889 (EC 4.2.1.17, 4.2.1.74), encoded by MetaCyc_GHGH_1707_MONOMER.
- H(+) + NADH(2-) + OPC8-3-ketoacyl-CoA ⇌ OPC8-3-hydroxyacyl-CoA + NAD(+) in the intracellular. R07890 (EC 1.1.1.211, 1.1.1.35), encoded by MetaCyc_GHGH_1703_MONOMER.
- H(+) + NADH(2-) + OPC6-3-ketoacyl-CoA ⇌ OPC6-3-hydroxyacyl-CoA + NAD(+) in the intracellular. R07894 (EC 1.1.1.211, 1.1.1.35), encoded by MetaCyc_GHGH_1703_MONOMER.
- H2O + OPC6-trans-2-enoyl-CoA ⇌ OPC6-3-hydroxyacyl-CoA in the intracellular. R07893 (EC 4.2.1.17, 4.2.1.74), encoded by MetaCyc_GHGH_1707_MONOMER.
- H(+) + NADH(2-) + OPC4-3-ketoacyl-CoA ⇌ OPC4-3-hydroxyacyl-CoA + NAD(+) in the intracellular. R07898 (EC 1.1.1.211, 1.1.1.35), encoded by MetaCyc_GHGH_1703_MONOMER.
- H2O + OPC4-trans-2-enoyl-CoA ⇌ OPC4-3-hydroxyacyl-CoA in the intracellular. R07897 (EC 4.2.1.17, 4.2.1.74), encoded by MetaCyc_GHGH_1707_MONOMER.